Biosynthesis of cofactors - Sulfuricella denitrificans (part 2 of 2)
KEGG pathway sdr01240
Organism: Sulfuricella denitrificans (Prokaryotes > Bacteria > Betaproteobacteria > Sulfuricella)
Genes are placed on KEGG's reference pathway by orthology. The organism may not use every step.

Riboflavin biosynthesis, plants and bacteria, GTP => riboflavin/FMN/FAD (module M00125, partly present):
(1) GTP => 2,5-Diamino-6-(5-phospho-D-ribosylamino)pyrimidin-4(3H)-one. GTP + 4 H2O <=> Formate + 2,5-Diamino-6-(5-phospho-D-ribosylamino)pyrimidin-4(3H)-one + 2 Orthophosphate (R00425, EC 3.5.4.25). Catalysed by 3,4-dihydroxy 2-butanone 4-phosphate synthase / GTP cyclohydrolase II: SCD_n00841.
(2) 2,5-Diamino-6-(5-phospho-D-ribosylamino)pyrimidin-4(3H)-one => 5-Amino-6-(5'-phosphoribosylamino)uracil. 2,5-Diamino-6-(5-phospho-D-ribosylamino)pyrimidin-4(3H)-one + H2O <=> 5-Amino-6-(5'-phosphoribosylamino)uracil + Ammonia (R03459, EC 3.5.4.26). Catalysed by diaminohydroxyphosphoribosylaminopyrimidine deaminase / 5-amino-6-(5-phosphoribosylamino)uracil reductase: SCD_n00839.
(3) 5-Amino-6-(5'-phosphoribosylamino)uracil => 5-Amino-6-(5'-phospho-D-ribitylamino)uracil. 5-Amino-6-(5'-phospho-D-ribitylamino)uracil + NADP+ <=> 5-Amino-6-(5'-phosphoribosylamino)uracil + NADPH + H+ (R03458, EC 1.1.1.193). Catalysed by diaminohydroxyphosphoribosylaminopyrimidine deaminase / 5-amino-6-(5-phosphoribosylamino)uracil reductase: SCD_n00839.
(4) 5-Amino-6-(5'-phospho-D-ribitylamino)uracil => 5-Amino-6-(1-D-ribitylamino)uracil. Reaction R07280. No gene is listed for this step.
(5) New starting compound: D-Ribulose 5-phosphate => L-3,4-Dihydroxybutan-2-one 4-phosphate. D-Ribulose 5-phosphate <=> L-3,4-Dihydroxybutan-2-one 4-phosphate + Formate (R07281, EC 4.1.99.12). Catalysed by 3,4-dihydroxy 2-butanone 4-phosphate synthase / GTP cyclohydrolase II: SCD_n00841.
(6) 5-Amino-6-(1-D-ribitylamino)uracil + L-3,4-Dihydroxybutan-2-one 4-phosphate => 6,7-Dimethyl-8-(D-ribityl)lumazine. 5-Amino-6-(1-D-ribitylamino)uracil + L-3,4-Dihydroxybutan-2-one 4-phosphate <=> 6,7-Dimethyl-8-(D-ribityl)lumazine + 2 H2O + Orthophosphate (R04457, EC 2.5.1.78). Catalysed by 6,7-dimethyl-8-ribityllumazine synthase: ribH (SCD_n00842).
(7) 6,7-Dimethyl-8-(D-ribityl)lumazine => Riboflavin. 2 6,7-Dimethyl-8-(D-ribityl)lumazine <=> Riboflavin + 5-Amino-6-(1-D-ribitylamino)uracil (R00066, EC 2.5.1.9). Catalysed by riboflavin synthase: ribE (SCD_n00840).
(8) Riboflavin => FMN. ATP + Riboflavin <=> ADP + FMN (R00549, EC 2.7.1.26). Catalysed by riboflavin kinase / FMN adenylyltransferase: SCD_n02132.
(9) FMN => FAD. ATP + FMN <=> Diphosphate + FAD (R00161, EC 2.7.7.2). Catalysed by riboflavin kinase / FMN adenylyltransferase: SCD_n02132.

Ubiquinone biosynthesis, prokaryotes, chorismate (+ polyprenyl-PP) => ubiquinol (module M00117, partly present):
(1) Chorismate <=> 4-Hydroxybenzoate. Reaction R01302 (SCD_n00507, SCD_n02752), as in step 1 of module M00989.
(2) 4-Hydroxybenzoate + all-trans-Polyprenyl diphosphate => 4-Hydroxy-3-polyprenylbenzoate. Reaction R05000 (ubiA), as in step 2 of module M00989.
(3) 4-Hydroxy-3-polyprenylbenzoate => 2-Polyprenylphenol. Reaction R04985 (SCD_n00501, SCD_n00549), as in step 3 of module M00989.
(4) 2-Polyprenylphenol => 2-Polyprenyl-6-hydroxyphenol. 2-Polyprenylphenol + NADPH + H+ + Oxygen <=> 2-Polyprenyl-6-hydroxyphenol + NADP+ + H2O (R08768, EC 1.14.13.240). Catalysed by 2-polyprenylphenol 6-hydroxylase: SCD_n02555.
(5) 2-Polyprenyl-6-hydroxyphenol => 2-Polyprenyl-6-methoxyphenol. Reaction R08769 (SCD_n01023), as in step 5 of module M00989.
(6) 2-Polyprenyl-6-methoxyphenol => 2-Methoxy-6-all-trans-polyprenyl-1,4-benzoquinol. Reaction R12658. No gene is listed for this step.
(7) 2-Methoxy-6-all-trans-polyprenyl-1,4-benzoquinol => 5-Methoxy-2-methyl-3-(all-trans-polyprenyl)benzene-1,4-diol. Reaction R09737 (SCD_n00284, ubiE), as in step 7 of module M00989.
(8) 5-Methoxy-2-methyl-3-(all-trans-polyprenyl)benzene-1,4-diol => 3-Demethylubiquinol. 5-Methoxy-2-methyl-3-(all-trans-polyprenyl)benzene-1,4-diol + Reduced acceptor + Oxygen <=> 3-Demethylubiquinol + Acceptor + H2O (R12067, EC 1.14.99.60). Catalysed by 3-demethoxyubiquinol 3-hydroxylase: SCD_n02524.
(9) 3-Demethylubiquinol => Ubiquinol. Reaction R12657 (SCD_n01023), as in step 9 of module M00989.

Menaquinone biosynthesis, chorismate (+ polyprenyl-PP) => menaquinol (module M00116, partly present):
(1) Chorismate <=> Isochorismate (R01717, EC 5.4.4.2). Catalysed by menaquinone-specific isochorismate synthase: SCD_n00361.
(2) Isochorismate => 2-Succinyl-5-enolpyruvyl-6-hydroxy-3-cyclohexene-1-carboxylate. Isochorismate + 2-Oxoglutarate <=> 2-Succinyl-5-enolpyruvyl-6-hydroxy-3-cyclohexene-1-carboxylate + CO2 (R08165, EC 2.2.1.9). Catalysed by 2-succinyl-5-enolpyruvyl-6-hydroxy-3-cyclohexene-1-carboxylate synthase: SCD_n00362.
(3) 2-Succinyl-5-enolpyruvyl-6-hydroxy-3-cyclohexene-1-carboxylate => (1R,6R)-6-Hydroxy-2-succinylcyclohexa-2,4-diene-1-carboxylate. Reaction R08166. No gene is listed for this step.
(4) (1R,6R)-6-Hydroxy-2-succinylcyclohexa-2,4-diene-1-carboxylate => 2-Succinylbenzoate. 2-Succinylbenzoate + H2O <=> (1R,6R)-6-Hydroxy-2-succinylcyclohexa-2,4-diene-1-carboxylate (R04031, EC 4.2.1.113). Catalysed by o-succinylbenzoate synthase: SCD_n00348.
(5) 2-Succinylbenzoate => 2-Succinylbenzoyl-CoA. ATP + 2-Succinylbenzoate + CoA <=> AMP + Diphosphate + 2-Succinylbenzoyl-CoA (R04030, EC 6.2.1.26). Catalysed by o-succinylbenzoate---CoA ligase: SCD_n00360.
(6) 2-Succinylbenzoyl-CoA => 1,4-Dihydroxy-2-naphthoyl-CoA. 2-Succinylbenzoyl-CoA <=> 1,4-Dihydroxy-2-naphthoyl-CoA + H2O (R07263, EC 4.1.3.36). Catalysed by naphthoate synthase: menB (SCD_n00345).
(7) 1,4-Dihydroxy-2-naphthoyl-CoA => 1,4-Dihydroxy-2-naphthoate. Reaction R07262. No gene is listed for this step.
(8) 1,4-Dihydroxy-2-naphthoate + all-trans-Polyprenyl diphosphate => Demethylmenaquinol. all-trans-Polyprenyl diphosphate + 1,4-Dihydroxy-2-naphthoate <=> Demethylmenaquinol + Diphosphate + CO2 (R10757, EC 2.5.1.74). Catalysed by 1,4-dihydroxy-2-naphthoate polyprenyltransferase: SCD_n00346.
(9) Demethylmenaquinol => Menaquinol. Demethylmenaquinol + S-Adenosyl-L-methionine <=> Menaquinol + S-Adenosyl-L-homocysteine (R09736, EC 2.1.1.163). Catalysed by demethylmenaquinone methyltransferase / 2-methoxy-6-polyprenyl-1,4-benzoquinol methylase: SCD_n00284, ubiE.

De novo pyrimidine biosynthesis, glutamine (+ PRPP) => UMP (module M00051, partly present):
(1) L-Glutamine => Carbamoyl phosphate. 2 ATP + L-Glutamine + HCO3- + H2O <=> 2 ADP + Orthophosphate + L-Glutamate + Carbamoyl phosphate (R00575, EC 6.3.5.5). Catalysed by carbamoyl-phosphate synthase large subunit: carB (SCD_n00919); carbamoyl-phosphate synthase small subunit: SCD_n00918.
(2) Carbamoyl phosphate => N-Carbamoyl-L-aspartate. Carbamoyl phosphate + L-Aspartate <=> Orthophosphate + N-Carbamoyl-L-aspartate (R01397, EC 2.1.3.2). Catalysed by aspartate carbamoyltransferase catalytic subunit: pyrB (SCD_n00210).
(3) N-Carbamoyl-L-aspartate => (S)-Dihydroorotate. (S)-Dihydroorotate + H2O <=> N-Carbamoyl-L-aspartate (R01993, EC 3.5.2.3). Catalysed by dihydroorotase: pyrC (SCD_n00209), pyrC (SCD_n02496).
(4) (S)-Dihydroorotate => Orotate. (S)-Dihydroorotate + Quinone <=> Orotate + Hydroquinone (R01868, EC 1.3.5.2). Catalysed by dihydroorotate dehydrogenase: pyrD (SCD_n01976).
(5) Orotate + 5-Phospho-alpha-D-ribose 1-diphosphate => Orotidine 5'-phosphate. Orotidine 5'-phosphate + Diphosphate <=> Orotate + 5-Phospho-alpha-D-ribose 1-diphosphate (R01870, EC 2.4.2.10). Catalysed by orotate phosphoribosyltransferase: SCD_n00092.
(6) Orotidine 5'-phosphate => UMP. Orotidine 5'-phosphate <=> UMP + CO2 (R00965, EC 4.1.1.23). Catalysed by orotidine-5'-phosphate decarboxylase: SCD_n01038.

Thiamine biosynthesis, prokaryotes, AIR (+ DXP/glycine) => TMP/TPP (module M00895, partly present):
(1) Sulfur-carrier protein => Adenylyl-[sulfur-carrier protein]. Reaction R07459. No gene is listed for this step.
(2) Adenylyl-[sulfur-carrier protein] => Thiocarboxy-[sulfur-carrier protein]. Reaction R07461. No gene is listed for this step.
(3) New starting compound: Glycine => Iminoglycine. Glycine + Oxygen <=> Iminoglycine + Hydrogen peroxide (R07463, EC 1.4.3.19). Catalysed by glycine oxidase: SCD_n02121.
(4) 1-Deoxy-D-xylulose 5-phosphate + Iminoglycine + Thiocarboxy-[sulfur-carrier protein] => 2-[(2R,5Z)-2-Carboxy-4-methylthiazol-5(2H)-ylidene]ethyl phosphate. 1-Deoxy-D-xylulose 5-phosphate + Iminoglycine + Thiocarboxy-[sulfur-carrier protein] <=> 2-[(2R,5Z)-2-Carboxy-4-methylthiazol-5(2H)-ylidene]ethyl phosphate + Sulfur-carrier protein + 2 H2O (R10247, EC 2.8.1.10). Catalysed by thiazole synthase: SCD_n00531.
(5) 2-[(2R,5Z)-2-Carboxy-4-methylthiazol-5(2H)-ylidene]ethyl phosphate => 2-(2-Carboxy-4-methylthiazol-5-yl)ethyl phosphate. Reaction R09977. No gene is listed for this step.
(6) New starting compound: Aminoimidazole ribotide => 4-Amino-2-methyl-5-(phosphooxymethyl)pyrimidine. Aminoimidazole ribotide + S-Adenosyl-L-methionine <=> 4-Amino-2-methyl-5-(phosphooxymethyl)pyrimidine + 5'-Deoxyadenosine + L-Methionine + Formate + CO (R03472, EC 4.1.99.17). Catalysed by phosphomethylpyrimidine synthase: thiC (SCD_n02920).
(7) 4-Amino-2-methyl-5-(phosphooxymethyl)pyrimidine => 4-Amino-5-hydroxymethyl-2-methylpyrimidine diphosphate. ATP + 4-Amino-2-methyl-5-(phosphooxymethyl)pyrimidine <=> ADP + 4-Amino-5-hydroxymethyl-2-methylpyrimidine diphosphate (R04509, EC 2.7.4.7). Catalysed by hydroxymethylpyrimidine/phosphomethylpyrimidine kinase: SCD_n02927.
(8) 4-Amino-5-hydroxymethyl-2-methylpyrimidine diphosphate + 2-(2-Carboxy-4-methylthiazol-5-yl)ethyl phosphate => Thiamin monophosphate. 4-Amino-5-hydroxymethyl-2-methylpyrimidine diphosphate + 2-(2-Carboxy-4-methylthiazol-5-yl)ethyl phosphate <=> Thiamin monophosphate + Diphosphate + CO2 (R10712, EC 2.5.1.3). Catalysed by thiamine-phosphate pyrophosphorylase: SCD_n02928.
(9) Thiamin monophosphate => Thiamin diphosphate. ATP + Thiamin monophosphate <=> ADP + Thiamin diphosphate (R00617, EC 2.7.4.16). Catalysed by thiamine-monophosphate kinase: SCD_n00845.

Pantothenate biosynthesis, valine/L-aspartate => pantothenate (module M00119, partly present):
(1) L-Valine <=> 3-Methyl-2-oxobutanoic acid. L-Valine + 2-Oxoglutarate <=> 3-Methyl-2-oxobutanoic acid + L-Glutamate (R01214, EC 2.6.1.42). Catalysed by branched-chain amino acid aminotransferase: SCD_n01959.
(2) 3-Methyl-2-oxobutanoic acid => 2-Dehydropantoate. 5,10-Methylenetetrahydrofolate + 3-Methyl-2-oxobutanoic acid + H2O <=> Tetrahydrofolate + 2-Dehydropantoate (R01226, EC 2.1.2.11). Catalysed by 3-methyl-2-oxobutanoate hydroxymethyltransferase: panB (SCD_n02218).
(3) 2-Dehydropantoate => (R)-Pantoate. Reaction R02472. No gene is listed for this step.
(4) New starting compound: L-Aspartate => beta-Alanine. L-Aspartate <=> beta-Alanine + CO2 (R00489, EC 4.1.1.11). Catalysed by aspartate 1-decarboxylase: panD (SCD_n02215).
(5) (R)-Pantoate + beta-Alanine => Pantothenate. ATP + (R)-Pantoate + beta-Alanine <=> AMP + Diphosphate + Pantothenate (R02473, EC 6.3.2.1). Catalysed by pantoate--beta-alanine ligase: SCD_n02216.

Pyridoxal phosphate biosynthesis, erythrose-4P => pyridoxal-P (module M00124, partly present):
(1) D-Erythrose 4-phosphate <=> 4-Phospho-D-erythronate. Reaction R01825. No gene is listed for this step.
(2) 4-Phospho-D-erythronate <=> 2-Oxo-3-hydroxy-4-phosphobutanoate. Reaction R04210. No gene is listed for this step.
(3) 2-Oxo-3-hydroxy-4-phosphobutanoate <=> O-Phospho-4-hydroxy-L-threonine. O-Phospho-4-hydroxy-L-threonine + 2-Oxoglutarate <=> 2-Oxo-3-hydroxy-4-phosphobutanoate + L-Glutamate (R05085, EC 2.6.1.52). Catalysed by phosphoserine aminotransferase: SCD_n01027.
(4) O-Phospho-4-hydroxy-L-threonine => 2-Amino-3-oxo-4-phosphonooxybutyrate. O-Phospho-4-hydroxy-L-threonine + NAD+ <=> 2-Amino-3-oxo-4-phosphonooxybutyrate + NADH + H+ (R05681, EC 1.1.1.262). Catalysed by 4-hydroxythreonine-4-phosphate dehydrogenase: SCD_n02561.
(5) 2-Amino-3-oxo-4-phosphonooxybutyrate => 3-Amino-2-oxopropyl phosphate. 2-Amino-3-oxo-4-phosphonooxybutyrate <=> 3-Amino-2-oxopropyl phosphate + CO2 (R07406, EC 1.1.1.262). Catalysed by 4-hydroxythreonine-4-phosphate dehydrogenase: SCD_n02561.
(6) 3-Amino-2-oxopropyl phosphate => Pyridoxine phosphate. 3-Amino-2-oxopropyl phosphate + 1-Deoxy-D-xylulose 5-phosphate <=> Pyridoxine phosphate + Orthophosphate + 2 H2O (R05838, EC 2.6.99.2). Catalysed by pyridoxine 5-phosphate synthase: SCD_n01408.
(7) Pyridoxine phosphate => Pyridoxal phosphate. Reaction R00278. No gene is listed for this step.

C1-unit interconversion, prokaryotes (module M00140, partly present):
(1) Tetrahydrofolate => 5,10-Methylenetetrahydrofolate. 5,10-Methylenetetrahydrofolate + Glycine + H2O <=> Tetrahydrofolate + L-Serine (R00945, EC 2.1.2.1). Catalysed by glycine hydroxymethyltransferase: glyA (SCD_n00837).
(2) 5,10-Methylenetetrahydrofolate <=> 5,10-Methenyltetrahydrofolate. 5,10-Methylenetetrahydrofolate + NADP+ <=> 5,10-Methenyltetrahydrofolate + NADPH (R01220, EC 1.5.1.5). Catalysed by methylenetetrahydrofolate dehydrogenase (NADP+) / methenyltetrahydrofolate cyclohydrolase: SCD_n01707.
(3) 5,10-Methenyltetrahydrofolate <=> 10-Formyltetrahydrofolate. 5,10-Methenyltetrahydrofolate + H2O <=> 10-Formyltetrahydrofolate + H+ (R01655, EC 3.5.4.9). Catalysed by methylenetetrahydrofolate dehydrogenase (NADP+) / methenyltetrahydrofolate cyclohydrolase: SCD_n01707.
(4) 10-Formyltetrahydrofolate => Tetrahydrofolate. Reaction R00943. No gene is listed for this step.

Further reactions:
* Cobyrinate => Cob(II)yrinate a,c diamide. Cobyrinate + 2 L-Glutamine + 2 ATP + 2 H2O <=> Cob(II)yrinate a,c diamide + 2 L-Glutamate + 2 ADP + 2 Orthophosphate (R05815, EC 6.3.5.11). Catalysed by cobyrinic acid a,c-diamide synthase: dsrN (SCD_n02706).
* Hydrogenobyrinate => Hydrogenobyrinate a,c diamide. Hydrogenobyrinate + 2 L-Glutamine + 2 ATP + 2 H2O <=> Hydrogenobyrinate a,c diamide + 2 Orthophosphate + 2 L-Glutamate + 2 ADP (R05224, EC 6.3.5.9). Catalysed by cobyrinic acid a,c-diamide synthase: dsrN.
* Cob(II)yrinate a,c diamide => Adenosyl cobyrinate a,c diamide. 2 ATP + 2 Cob(II)yrinate a,c diamide + [Reduced NADPH---hemoprotein reductase] <=> 2 Triphosphate + 2 Adenosyl cobyrinate a,c diamide + [Oxidized NADPH---hemoprotein reductase] (R12184, EC 2.5.1.17). Catalysed by cob(I)alamin adenosyltransferase: SCD_n02044.
* Adenosyl cobyrinate hexaamide => Adenosyl cobinamide. ATP + Adenosyl cobyrinate hexaamide + (R)-1-Aminopropan-2-ol <=> ADP + Orthophosphate + Adenosyl cobinamide (R07302, EC 6.3.1.10). Catalysed by adenosylcobinamide-phosphate synthase: SCD_n02047.
* Adenosyl cobyrinate hexaamide => Adenosyl cobinamide phosphate. Adenosyl cobyrinate hexaamide + D-1-Aminopropan-2-ol O-phosphate + ATP <=> Adenosyl cobinamide phosphate + ADP + Orthophosphate (R06529, EC 6.3.1.10). Catalysed by adenosylcobinamide-phosphate synthase: SCD_n02047.
* N1-(5-Phospho-alpha-D-ribosyl)-5,6-dimethylbenzimidazole => alpha-Ribazole. N1-(5-Phospho-alpha-D-ribosyl)-5,6-dimethylbenzimidazole + H2O <=> alpha-Ribazole + Orthophosphate (R04594, EC 3.1.3.73). Catalysed by alpha-ribazole phosphatase: SCD_n02046.
* Coproporphyrin III => Fe-coproporphyrin III. Fe-coproporphyrin III + 2 H+ <=> Coproporphyrin III + Fe2+ (R11329, EC 4.99.1.9). Catalysed by protoporphyrin/coproporphyrin ferrochelatase: SCD_n00907.
* D-Glucose 1-phosphate => UDP-glucose. UTP + D-Glucose 1-phosphate <=> Diphosphate + UDP-glucose (R00289, EC 2.7.7.9). Catalysed by UTP--glucose-1-phosphate uridylyltransferase: SCD_n01665.
* UDP-glucose => UDP-glucuronate. UDP-glucose + H2O + 2 NAD+ <=> UDP-glucuronate + 2 NADH + 2 H+ (R00286, EC 1.1.1.22). Catalysed by UDPglucose 6-dehydrogenase: SCD_n01039.
* Thiamin monophosphate => Thiamine. Thiamin monophosphate + H2O <=> Thiamine + Orthophosphate (R02135, EC 3.1.3.1). Catalysed by alkaline phosphatase: SCD_n02805.
* 8-Amino-7-(carboxyamino)nonanoate => Dethiobiotin. 8-Amino-7-(carboxyamino)nonanoate + ATP <=> Dethiobiotin + ADP + Orthophosphate (R12934, EC 6.3.3.3). Catalysed by dethiobiotin synthetase: SCD_n02662.
* Siroheme => 12,18-Didecarboxysiroheme. Siroheme <=> 12,18-Didecarboxysiroheme + 2 CO2 (R12000, EC 4.1.1.111). Catalysed by siroheme decarboxylase: SCD_n00373, SCD_n00374, SCD_n00375.
* 4-Amino-4-deoxychorismate => 4-Aminobenzoate. 4-Amino-4-deoxychorismate <=> 4-Aminobenzoate + Pyruvate (R05553, EC 4.1.3.38). Catalysed by 4-amino-4-deoxychorismate lyase: SCD_n01529.
* Heme => Heme O. Heme + H2O + trans,trans-Farnesyl diphosphate <=> Heme O + Diphosphate (R07411, EC 2.5.1.141). Catalysed by heme o synthase: cyoE (SCD_n02654).
* Heme O => Heme A. Heme O + H2O + 2 Acceptor <=> Heme A + 2 Reduced acceptor (R07412, EC 1.17.99.9). Catalysed by heme a synthase: SCD_n02653.
* GTP => 7,8-Dihydroneopterin 3'-triphosphate. GTP + H2O <=> 7,8-Dihydroneopterin 3'-triphosphate + Formate (R00424, EC 3.5.4.16). Catalysed by GTP cyclohydrolase IA: folE; GTP cyclohydrolase IB: SCD_n02193.
* 7,8-Dihydroneopterin 3'-triphosphate => 6-Pyruvoyltetrahydropterin. 7,8-Dihydroneopterin 3'-triphosphate <=> 6-Pyruvoyltetrahydropterin + Triphosphate (R04286, EC 4.2.3.12). Catalysed by 6-pyruvoyltetrahydropterin/6-carboxytetrahydropterin synthase: SCD_n01059.
* 4-Methyl-5-(2-phosphooxyethyl)thiazole + 4-Amino-5-hydroxymethyl-2-methylpyrimidine diphosphate => Thiamin monophosphate. 4-Amino-5-hydroxymethyl-2-methylpyrimidine diphosphate + 4-Methyl-5-(2-phosphooxyethyl)thiazole <=> Diphosphate + Thiamin monophosphate (R03223, EC 2.5.1.3). Catalysed by thiamine-phosphate pyrophosphorylase: SCD_n02928.
* NAD+ => NADP+. ATP + NAD+ <=> ADP + NADP+ (R00104, EC 2.7.1.23). Catalysed by NAD+ kinase: SCD_n00909.
* Dihydrofolate <=> Folate. Dihydrofolate + NAD+ <=> Folate + NADH + H+ (R02235, EC 1.5.1.3). Catalysed by dihydrofolate reductase: SCD_n01866.
* Folate => Tetrahydrofolate. Tetrahydrofolate + 2 NAD+ <=> Folate + 2 NADH + 2 H+ (R00937, EC 1.5.1.3). Catalysed by dihydrofolate reductase: SCD_n01866.
* Tetrahydrofolate <=> THF-L-glutamate. ATP + Tetrahydrofolate + L-Glutamate <=> ADP + Orthophosphate + THF-L-glutamate (R00942, EC 6.3.2.17). Catalysed by dihydrofolate synthase / folylpolyglutamate synthase: SCD_n00886.
* Folate => Tetrahydrofolate. Tetrahydrofolate + 2 NADP+ <=> Folate + 2 NADPH + 2 H+ (R00940, EC 1.5.1.3). Catalysed by dihydrofolate reductase: SCD_n01866.
* Dihydrofolate <=> Folate. Dihydrofolate + NADP+ <=> Folate + NADPH + H+ (R02236, EC 1.5.1.3). Catalysed by dihydrofolate reductase: SCD_n01866.
* UDP-glucuronate <=> UDP-D-galacturonate (R01385, EC 5.1.3.6). Catalysed by UDP-glucuronate 4-epimerase: SCD_n02914.
* 4-Amino-5-hydroxymethyl-2-methylpyrimidine => 4-Amino-2-methyl-5-(phosphooxymethyl)pyrimidine. ATP + 4-Amino-5-hydroxymethyl-2-methylpyrimidine <=> ADP + 4-Amino-2-methyl-5-(phosphooxymethyl)pyrimidine (R03471, EC 2.7.1.49). Catalysed by hydroxymethylpyrimidine/phosphomethylpyrimidine kinase: SCD_n02927.
* Enzyme N6-(dihydrolipoyl)lysine <=> Enzyme N6-(lipoyl)lysine. Enzyme N6-(dihydrolipoyl)lysine + NAD+ <=> Enzyme N6-(lipoyl)lysine + NADH + H+ (R07618, EC 1.8.1.4). Catalysed by dihydrolipoyl dehydrogenase: SCD_n00853, lpdA3 (SCD_n01502), SCD_n02704.
* L-Methionine => S-Adenosyl-L-methionine. Orthophosphate + Diphosphate + S-Adenosyl-L-methionine <=> ATP + L-Methionine + H2O (R00177, EC 2.5.1.6). Catalysed by S-adenosylmethionine synthetase: SCD_n00307.
* Cob(I)alamin => Cobamide coenzyme. ATP + Cob(I)alamin <=> Triphosphate + Cobamide coenzyme (R01492, EC 2.5.1.17). Catalysed by cob(I)alamin adenosyltransferase: SCD_n02044.
* Biopterin => Tetrahydrobiopterin. Tetrahydrobiopterin + 2 NADP+ <=> Biopterin + 2 NADPH + 2 H+ (R01812, EC 1.5.1.33). Catalysed by pteridine reductase: SCD_n00413.
* L-Cysteine => [Enzyme]-S-sulfanylcysteine. [Enzyme]-cysteine + L-Cysteine <=> [Enzyme]-S-sulfanylcysteine + L-Alanine (R07460, EC 2.8.1.7). Catalysed by cysteine desulfurase: SCD_n00149, SCD_n01254, iscS (SCD_n01255).
* Octanoic acid => [Lipoyl-carrier protein E2]-N6-octanoyl-L-lysine. ATP + Octanoic acid + Lipoyl-carrier protein E2 <=> [Lipoyl-carrier protein E2]-N6-octanoyl-L-lysine + AMP + Diphosphate (R12429, EC 6.3.1.20). Catalysed by lipoate---protein ligase: SCD_n00426, SCD_n00803.
* Biopterin => 7,8-Dihydrobiopterin. 7,8-Dihydrobiopterin + NADP+ <=> Biopterin + NADPH + H+ (R12644, EC 1.5.1.33). Catalysed by pteridine reductase: SCD_n00413.
* 7,8-Dihydrobiopterin => Tetrahydrobiopterin. Tetrahydrobiopterin + NADP+ <=> 7,8-Dihydrobiopterin + NADPH + H+ (R11765, EC 1.5.1.3, 1.5.1.33). Catalysed by dihydrofolate reductase: SCD_n01866; pteridine reductase: SCD_n00413.
* THF-polyglutamate <=> THF-polyglutamate. ATP + THF-polyglutamate(n) + L-Glutamate <=> ADP + Orthophosphate + THF-polyglutamate(n+1) (R04241, EC 6.3.2.17). Catalysed by dihydrofolate synthase / folylpolyglutamate synthase: SCD_n00886.

Other genes on the map:
* SCD_n00386: hypothetical protein [K24843]

Modules complete in this genome:
* Tetrahydrofolate biosynthesis, GTP => THF (M00126)
* Adenine ribonucleotide biosynthesis, IMP => ADP,ATP (M00049)
* Pyrimidine ribonucleotide biosynthesis, UMP => UDP/UTP,CDP/CTP (M00052)
* NAD biosynthesis, aspartate => quinolinate => NAD (M00115)
* Glutathione biosynthesis, glutamate => glutathione (M00118)
* Coenzyme A biosynthesis, pantothenate => CoA (M00120)
* Heme biosynthesis, plants and bacteria, glutamate => heme (M00121)
* Biotin biosynthesis, pimeloyl-ACP/CoA => biotin (M00123)
* Pimeloyl-ACP biosynthesis, BioC-BioH pathway, malonyl-ACP => pimeloyl-ACP (M00572)
* Siroheme biosynthesis, glutamyl-tRNA => siroheme (M00846)
* Lipoic acid biosynthesis, plants and bacteria, octanoyl-ACP => dihydrolipoyl-E2/H (M00881)
* Molybdenum cofactor biosynthesis, GTP => molybdenum cofactor (M00880)
* Ubiquinone biosynthesis, O2-independent, prokaryotes, chorismate (+ polyprenyl-PP) => ubiquinol (M00989)
